Pantoea.dispersa_15_model (LanCong07/maize): Diffusion
Organism: Pantoea dispersa
1 reaction.
The model file names no subsystems; reactions are grouped by the subsystem or pathway that their identifiers have in BiGG, VMH, KEGG or MetaCyc, so a group may be only a fragment of its pathway.

Boundary reactions, cytosol, leaves the system: Acetone.